Cardiolipin Biosynthesis CL(i-14:0/i-16:0/a-13:0/i-16:0)[rac] (SMP0570054)

Organism: Bos taurus
Category: Metabolite Pathway / Metabolic
Propagated by homology from SMP0447232

Reactions among these elements:
1. Dihydroxyacetone phosphate + NADH => Glycerol 3-phosphate + NAD; catalysed by Glycerol-3-phosphate dehydrogenase [NAD(+)], cytoplasmic (GPD1)
2. Isotetradecanoyl-CoA + Glycerol 3-phosphate => Coenzyme A + LysoPA(i-14:0/0:0); catalysed by Glycerol-3-phosphate acyltransferase
3. LysoPA(i-14:0/0:0) + Isohexadecanoyl-CoA => PA(i-14:0/i-16:0) + Coenzyme A; catalysed by 1-Acyl-sn-glycerol-3-phosphate acyltransferase epsilon
4. Cytidine triphosphate + PA(i-14:0/i-16:0) => Pyrophosphate + CDP-DG(i-14:0/i-16:0); catalysed by Phosphatidate cytidylyltransferase 2
5. CDP-DG(i-14:0/i-16:0) + Glycerol 3-phosphate => PGP(i-14:0/i-16:0) + Cytidine monophosphate; catalysed by CDP-diacylglycerol--glycerol-3-phosphate 3-phosphatidyltransferase, mitochondrial

Proteins:
Glycerol-3-phosphate dehydrogenase [NAD(+)], cytoplasmic (GPD1, Q5EA88); Glycerol-3-phosphate dehydrogenase [NAD(+)], cytoplasmic (GPD1, Q2HJE6); Phosphatidate cytidylyltransferase 2 (CDS2, A0JNC1); CDP-diacylglycerol--glycerol-3-phosphate 3-phosphatidyltransferase, mitochondrial (PGS1, Q2KJ28); Glycerol-3-phosphate acyltransferase; 1-Acyl-sn-glycerol-3-phosphate acyltransferase epsilon; Phosphatidylglycerophosphatase and protein-tyrosine phosphatase 1; Cardiolipin synthase

Genes in the diagram:
GPAM, AGPAT4, PTPMT1, CRLS1

Metabolites:
CDP-DG(a-13:0/i-16:0); CDP-DG(i-14:0/i-16:0); Coenzyme A; Cytidine monophosphate; Cytidine triphosphate; Dihydroxyacetone phosphate; Glycerol 3-phosphate; Hydrogen Ion; Isohexadecanoyl-CoA; Isotetradecanoyl-CoA; LysoPA(i-14:0/0:0); NAD; NADH; PA(i-14:0/i-16:0); PG(16:0/16:0); PGP(i-14:0/i-16:0); Phosphate; Pyrophosphate; Water

Summary:
Cardiolipin (CL) is an important component of the inner mitochondrial membrane where it constitutes about 20% of the total lipid composition. It is essential for the optimal function of numerous enzymes that are involved in mitochondrial energy metabolism (Wikipedia). Cardiolipin biosynthesis occurs mainly in the mitochondria, but there also exists an alternative synthesis route for CDP-diacylglycerol that takes place in the endoplasmic reticulum. This second route may supplement this pathway. All membrane-localized enzymes are coloured dark green in the image. First, dihydroxyacetone phosphate (or glycerone phosphate) from glycolysis is used by the cytosolic enzyme glycerol-3-phosphate dehydrogenase [NAD(+)] to synthesize sn-glycerol 3-phosphate. Second, the mitochondrial outer membrane enzyme glycerol-3-phosphate acyltransferase esterifies an acyl-group to the sn-1 position of sn-glycerol 3-phosphate to form 1-acyl-sn-glycerol 3-phosphate (lysophosphatidic acid or LPA). Third, the enzyme 1-acyl-sn-glycerol-3-phosphate acyltransferase converts LPA into phosphatidic acid (PA or 1,2-diacyl-sn-glycerol 3-phosphate) by esterifying an acyl-group to the sn-2 position of the glycerol backbone. PA is then transferred to the inner mitochondrial membrane to continue cardiolipin synthesis. Fourth, magnesium-dependent phosphatidate cytidylyltransferase catalyzes the conversion of PA into CDP-diacylglycerol. Fifth, CDP-diacylglycerol--glycerol-3-phosphate 3-phosphatidyltransferase synthesizes phosphatidylglycerophosphate (PGP). Sixth, phosphatidylglycerophosphatase and protein-tyrosine phosphatase dephosphorylates PGP to form phosphatidylglycerol (PG). Last, cardiolipin synthase catalyzes the synthesis of cardiolipin by transferring a phosphatidyl group from a second CDP-diacylglycerol to PG. It requires a divalent metal cation cofactor.

References:
PMID 16305752, PMID 16276094, PMID 19393038